One subsystem of SRR9274816.asm1 (Gibbons-Lab/2021_microbiome_course_data), a genome-scale metabolic model of an organism or community that the file does not name: 3 reactions and 2 genes.
The model file names no subsystems; reactions are grouped by the subsystem or pathway that their identifiers have in BiGG, VMH, KEGG or MetaCyc, so a group may be only a fragment of its pathway.

1. Myo Inositol 1 phosphate synthase, EC 5.5.1.4
   D-Glucose 6-phosphate => 1D-myo-Inositol 1-phosphate  (cytosol)
   Genes: k141_48_159

2. 1D-myo-inositol-3-phosphate lyase (isomerizing), EC 5.5.1.4
   D-Glucose 6-phosphate <=> 1D-myo-Inositol 3-phosphate  (cytosol)
   Genes: k141_48_159

3. 1D-myo-Inositol 3-phosphate phosphohydrolase, EC 3.1.3.25
   H2O + 1D-myo-Inositol 3-phosphate => Myo-Inositol + Phosphate  (cytosol)
   Genes: k141_44_120

Subsystem: Inositol phosphate metabolism